Metabolic pathways - Marinobacterium rhizophilum (part 7 of 7)
KEGG pathway mrz01100
Organism: Marinobacterium rhizophilum (Prokaryotes > Bacteria > other Gammaproteobacteria > Marinobacterium)
Projected from a reference pathway through KEGG orthologs, so not all of it need apply to this organism.
Only part of this genome's gene assignments is listed here.

Further reactions
  Propanoate <=> Propanoyl-CoA. ATP + Propanoate + CoA <=> AMP + Diphosphate + Propanoyl-CoA (R00925, EC 6.2.1.1, 6.2.1.17). Catalysed by acetyl-CoA synthetase: KDW95_03600, acs; propionyl-CoA synthetase: KDW95_03885, KDW95_09515.
  Propanoate <=> Propanoyl phosphate. ATP + Propanoate <=> ADP + Propanoyl phosphate (R01353, EC 2.7.2.1). Catalysed by acetate kinase: KDW95_21655.
  D-Tagatose 6-phosphate <=> D-Tagatose 1,6-bisphosphate. D-Tagatose 6-phosphate + ATP <=> D-Tagatose 1,6-bisphosphate + ADP (R03236, EC 2.7.1.11). Catalysed by 6-phosphofructokinase 1: pfkA.
  D-Tagatose 6-phosphate <=> D-Tagatose 1,6-bisphosphate. CTP + D-Tagatose 6-phosphate <=> CDP + D-Tagatose 1,6-bisphosphate (R03237, EC 2.7.1.11). Catalysed by 6-phosphofructokinase 1: pfkA.
  D-Tagatose 6-phosphate <=> D-Tagatose 1,6-bisphosphate. UTP + D-Tagatose 6-phosphate <=> UDP + D-Tagatose 1,6-bisphosphate (R03238, EC 2.7.1.11). Catalysed by 6-phosphofructokinase 1: pfkA.
  D-Tagatose 6-phosphate <=> D-Tagatose 1,6-bisphosphate. ITP + D-Tagatose 6-phosphate <=> IDP + D-Tagatose 1,6-bisphosphate (R03239, EC 2.7.1.11). Catalysed by 6-phosphofructokinase 1: pfkA.
  D-Tagatose 6-phosphate <=> D-Fructose 6-phosphate (R11623, EC 5.1.3.40). Catalysed by D-tagatose 6-phosphate 4-epimerase: KDW95_00070.
  Agmatine <=> N-Carbamoylputrescine. Agmatine + H2O <=> N-Carbamoylputrescine + Ammonia (R01416, EC 3.5.3.12). Catalysed by agmatine deiminase: aguA (KDW95_02615).
  4-Aminobutyraldehyde <=> 4-Aminobutanoate. 4-Aminobutyraldehyde + NADP+ + H2O <=> 4-Aminobutanoate + NADPH + H+ (R01986, EC 1.2.1.3). Catalysed by aldehyde dehydrogenase (NAD+): KDW95_04655, KDW95_15460, KDW95_20940.
  4-Aminobutyraldehyde <=> 4-Aminobutanoate. 4-Aminobutyraldehyde + NAD+ + H2O <=> 4-Aminobutanoate + NADH + H+ (R02549, EC 1.2.1.19, 1.2.1.3). Catalysed by aldehyde dehydrogenase (NAD+): KDW95_04655, KDW95_15460, KDW95_20940; aminobutyraldehyde dehydrogenase: KDW95_05530.
  3,4-Dihydroxymandelaldehyde <=> 3,4-Dihydroxyphenylethyleneglycol. 3,4-Dihydroxyphenylethyleneglycol + NAD+ <=> 3,4-Dihydroxymandelaldehyde + NADH + H+ (R04880, EC 1.1.1.1). Catalysed by S-(hydroxymethyl)glutathione dehydrogenase / alcohol dehydrogenase: KDW95_02860, KDW95_06965.
  Creatine <=> Sarcosine. Creatine + H2O <=> Sarcosine + Urea (R01566, EC 3.5.3.3). Catalysed by creatinase: KDW95_00025, KDW95_02920.
  Creatinine <=> Creatine. Creatinine + H2O <=> Creatine (R01884, EC 3.5.2.10). Catalysed by creatinine amidohydrolase: KDW95_00015.
  Creatinine <=> N-Methylhydantoin. Creatinine + H2O <=> N-Methylhydantoin + Ammonia (R02922, EC 3.5.4.21). Catalysed by cytosine/creatinine deaminase: KDW95_19325.
  N-Methylhydantoin <=> N-Carbamoylsarcosine. ATP + N-Methylhydantoin + 2 H2O <=> ADP + Orthophosphate + N-Carbamoylsarcosine (R03187, EC 3.5.2.14). Catalysed by N-methylhydantoinase A: KDW95_00975; N-methylhydantoinase B: KDW95_00970.
  L-Glutamate 5-semialdehyde <=> L-Glutamate. L-Glutamate 5-semialdehyde + NAD+ + H2O <=> L-Glutamate + NADH + H+ (R00245, EC 1.2.1.88). Catalysed by RHH-type transcriptional regulator, proline utilization regulon repressor / proline dehydrogenase / delta 1-pyrroline-5-carboxylate dehydrogenase: putA.
  3'-Phosphoadenylyl sulfate <=> Adenylyl sulfate. 3'-Phosphoadenylyl sulfate + H2O <=> Adenylyl sulfate + Orthophosphate (R00508, EC 3.1.3.7). Catalysed by 3'(2'), 5'-bisphosphate nucleotidase: cysQ (KDW95_02070).
  D-Tagatose <=> D-Tagatose 6-phosphate. ATP + D-Tagatose <=> ADP + D-Tagatose 6-phosphate (R02927, EC 2.7.1.101). Catalysed by tagatose kinase: KDW95_00075.
  sn-Glycerol 3-phosphate <=> Glycerol. ATP + Glycerol <=> ADP + sn-Glycerol 3-phosphate (R00847, EC 2.7.1.30). Catalysed by glycerol kinase: glpK (KDW95_09485).
  sn-Glycerol 3-phosphate <=> Glycerone phosphate. sn-Glycerol 3-phosphate + FAD <=> Glycerone phosphate + FADH2 (R00848, EC 1.1.5.3). Catalysed by glycerol-3-phosphate dehydrogenase: glpD (KDW95_09495).
  sn-Glycerol 3-phosphate <=> 1-Acyl-sn-glycerol 3-phosphate. Acyl phosphate + sn-Glycerol 3-phosphate <=> 1-Acyl-sn-glycerol 3-phosphate + Orthophosphate (R12241, EC 2.3.1.275). Catalysed by acyl phosphate:glycerol-3-phosphate acyltransferase: plsY (KDW95_11610).
  1,2-Diacyl-sn-glycerol <=> Phosphatidate. ATP + 1,2-Diacyl-sn-glycerol <=> ADP + Phosphatidate (R02240, EC 2.7.1.107). Catalysed by diacylglycerol kinase (ATP): KDW95_09265.
  N-Acetyl-D-glucosamine 6-phosphate <=> D-Glucosamine 6-phosphate. N-Acetyl-D-glucosamine 6-phosphate + H2O <=> D-Glucosamine 6-phosphate + Acetate (R02059, EC 3.5.1.25). Catalysed by N-acetylglucosamine-6-phosphate deacetylase: nagA (KDW95_03950).
  3-(Methylthio)propanoate <=> 1,2-Dihydroxy-5-(methylthio)pent-1-en-3-one. 1,2-Dihydroxy-5-(methylthio)pent-1-en-3-one + Oxygen <=> 3-(Methylthio)propanoate + Formate + CO (R07363, EC 1.13.11.53). Catalysed by 1,2-dihydroxy-3-keto-5-methylthiopentene dioxygenase: KDW95_01935.
  1-Aminocyclopropane-1-carboxylate <=> 2-Oxobutanoate. 1-Aminocyclopropane-1-carboxylate + H2O <=> 2-Oxobutanoate + Ammonia (R00997, EC 3.5.99.7). Catalysed by 1-aminocyclopropane-1-carboxylate deaminase: KDW95_09110.
  5-Dehydro-4-deoxy-D-glucuronate <=> (4S)-4,6-Dihydroxy-2,5-dioxohexanoate (R04383, EC 5.3.1.17). Catalysed by 4-deoxy-L-threo-5-hexosulose-uronate ketol-isomerase: kduI (KDW95_02530).
  CDP-diacylglycerol <=> Phosphatidylglycerophosphate. CDP-diacylglycerol + sn-Glycerol 3-phosphate <=> CMP + Phosphatidylglycerophosphate (R01801, EC 2.7.8.5). Catalysed by CDP-diacylglycerol---glycerol-3-phosphate 3-phosphatidyltransferase: pgsA (KDW95_04735).
  Phosphatidylglycerophosphate <=> Phosphatidylglycerol. Phosphatidylglycerophosphate + H2O <=> Phosphatidylglycerol + Orthophosphate (R02029, EC 3.1.3.27). Catalysed by phosphatidylglycerophosphatase A: KDW95_14245.
  D-Glucose 6-phosphate <=> D-Glucose. ATP + D-Glucose <=> ADP + D-Glucose 6-phosphate (R00299, EC 2.7.1.2). Catalysed by glucokinase: glk.
  D-Glucose 6-phosphate <=> D-Fructose 6-phosphate (R00771, EC 5.3.1.9). Catalysed by glucose-6-phosphate isomerase: pgi.
  D-Ornithine <=> 5-Amino-2-oxopentanoic acid. D-Ornithine + 2-Oxo acid <=> 5-Amino-2-oxopentanoic acid + D-Amino acid (R02459, EC 2.6.1.21). Catalysed by D-alanine transaminase: KDW95_13665.
  Glutathione <=> Cys-Gly. Glutathione + H2O <=> Cys-Gly + L-Glutamate (R00494, EC 3.4.19.13). Catalysed by gamma-glutamyltranspeptidase / glutathione hydrolase: ggt (KDW95_01940).
  Cys-Gly <=> Glycine + L-Cysteine. Cys-Gly + H2O <=> L-Cysteine + Glycine (R00899, EC 3.4.11.2). Catalysed by aminopeptidase N: pepN (KDW95_09080).
  Glutathione <=> (5-L-Glutamyl)-L-amino acid. Glutathione + L-Amino acid <=> Cys-Gly + (5-L-Glutamyl)-L-amino acid (R01262, EC 2.3.2.2). Catalysed by gamma-glutamyltranspeptidase / glutathione hydrolase: ggt.
  R-S-Glutathione <=> R-S-Cysteinylglycine. R-S-Glutathione + H2O <=> R-S-Cysteinylglycine + L-Glutamate (R03916, EC 2.3.2.2). Catalysed by gamma-glutamyltranspeptidase / glutathione hydrolase: ggt.
  R-S-Cysteinylglycine <=> S-Substituted L-cysteine. R-S-Cysteinylglycine + H2O <=> S-Substituted L-cysteine + Glycine (R04951, EC 3.4.11.2). Catalysed by aminopeptidase N: pepN.
  Glutathione disulfide <=> Glutathione. 2 Glutathione + NADP+ <=> Glutathione disulfide + NADPH + H+ (R00115, EC 1.8.1.7). Catalysed by glutathione reductase (NADPH): gorA (KDW95_08820).
  (R)-2,3-Dihydroxypropane-1-sulfonate <=> (2R)-3-Sulfolactate. (R)-2,3-Dihydroxypropane-1-sulfonate + 2 NAD+ + H2O <=> (2R)-3-Sulfolactate + 2 NADH + 2 H+ (R09545, EC 1.1.1.308). Catalysed by sulfopropanediol 3-dehydrogenase: hisD (KDW95_18185).
  Peptide <=> L-Proline. Peptide + H2O <=> L-Proline + Peptide (R00135, EC 3.4.11.5). Catalysed by proline iminopeptidase: pip (KDW95_18275).
  (R)-Malate <=> Pyruvate. (R)-Malate + NAD+ <=> Pyruvate + CO2 + NADH + H+ (R00215, EC 1.1.1.83). Catalysed by tartrate dehydrogenase/decarboxylase / D-malate dehydrogenase: KDW95_19300.
  4-Hydroxy-2-oxoglutarate <=> Glyoxylate. 4-Hydroxy-2-oxoglutarate <=> Pyruvate + Glyoxylate (R00470, EC 4.1.3.42). Catalysed by 2-dehydro-3-deoxyphosphogluconate aldolase / (4S)-4-hydroxy-2-oxoglutarate aldolase: KDW95_04020.
  L-Asparagine <=> L-Aspartate. L-Asparagine + H2O <=> L-Aspartate + Ammonia (R00485, EC 3.5.1.1). Catalysed by L-asparaginase: ansA (KDW95_19885), KDW95_20730.
  ITP <=> IMP. ITP + H2O <=> IMP + Diphosphate (R00720, EC 3.6.1.66). Catalysed by XTP/dITP diphosphohydrolase: rdgB; nucleoside triphosphate diphosphatase: mazG.
  ITP <=> IDP. ATP + IDP <=> ADP + ITP (R00722, EC 2.7.4.6). Catalysed by nucleoside-diphosphate kinase: ndk.
  Ethanol <=> Acetaldehyde. Ethanol + NAD+ <=> Acetaldehyde + NADH + H+ (R00754, EC 1.1.1.1). Catalysed by S-(hydroxymethyl)glutathione dehydrogenase / alcohol dehydrogenase: KDW95_02860, KDW95_06965.
  ADP-ribose <=> D-Ribose 5-phosphate. ADP-ribose + H2O <=> AMP + D-Ribose 5-phosphate (R01054, EC 3.6.1.-). Catalysed by ADP compounds hydrolase: nudE (KDW95_17115).
  Butanal <=> Butanoyl-CoA. Butanal + CoA + NAD+ <=> Butanoyl-CoA + NADH + H+ (R01172, EC 1.2.1.10, 1.2.1.87). Catalysed by acetaldehyde dehydrogenase: KDW95_22760; acetaldehyde/propanal dehydrogenase: KDW95_00760.
  O-Acetyl-L-homoserine <=> L-Homocysteine. O-Acetyl-L-homoserine + Hydrogen sulfide <=> L-Homocysteine + Acetate (R01287, EC 2.5.1.49). Catalysed by O-acetylhomoserine (thiol)-lyase: KDW95_14305.
  2-Oxosuccinamate <=> Oxaloacetate. 2-Oxosuccinamate + H2O <=> Oxaloacetate + Ammonia (R00348, EC 3.5.1.3). Catalysed by omega-amidase: KDW95_01920.
  Acyl-[acyl-carrier protein] <=> trans-2,3-Dehydroacyl-[acyl-carrier protein]. Acyl-[acyl-carrier protein] + NADP+ <=> trans-2,3-Dehydroacyl-[acyl-carrier protein] + NADPH + H+ (R01404, EC 1.3.1.10). Catalysed by enoyl-[acyl-carrier protein] reductase I: fabI.
  5-Methylcytosine <=> Thymine. 5-Methylcytosine + H2O <=> Thymine + Ammonia (R01411, EC 3.5.4.1). Catalysed by cytosine/creatinine deaminase: KDW95_19325.
  Cob(I)alamin <=> Cobamide coenzyme. ATP + Cob(I)alamin <=> Triphosphate + Cobamide coenzyme (R01492, EC 2.5.1.17). Catalysed by cob(I)alamin adenosyltransferase: cobO.
  Deoxycytidine <=> dCMP. dCMP + H2O <=> Deoxycytidine + Orthophosphate (R01664, EC 3.1.3.5). Catalysed by 5'-nucleotidase: KDW95_22455; 5'/3'-nucleotidase: surE.
  Pyridoxal <=> Pyridoxamine. Pyridoxamine + H2O + Oxygen <=> Pyridoxal + Ammonia + Hydrogen peroxide (R01710, EC 1.4.3.5). Catalysed by pyridoxamine 5'-phosphate oxidase: pdxH.
  Pyridoxal <=> Pyridoxine. Pyridoxine + Oxygen <=> Pyridoxal + Hydrogen peroxide (R01711, EC 1.4.3.5). Catalysed by pyridoxamine 5'-phosphate oxidase: pdxH.
  (R)-S-Lactoylglutathione <=> (R)-Lactate. (R)-S-Lactoylglutathione + H2O <=> Glutathione + (R)-Lactate (R01736, EC 3.1.2.6). Catalysed by hydroxyacylglutathione hydrolase: gloB (KDW95_08560), KDW95_19100.
  O-Acetyl-L-homoserine <=> L-Homoserine. Acetyl-CoA + L-Homoserine <=> CoA + O-Acetyl-L-homoserine (R01776, EC 2.3.1.31). Catalysed by homoserine O-acetyltransferase/O-succinyltransferase: KDW95_14860; homoserine O-succinyltransferase/O-acetyltransferase: metA.
  D-Glucosamine <=> D-Glucosamine 6-phosphate. ATP + D-Glucosamine <=> ADP + D-Glucosamine 6-phosphate (R01961, EC 2.7.1.8). Catalysed by glucosamine kinase: KDW95_03945.
  O-Acetyl-L-homoserine <=> L-Homocysteine. O-Acetyl-L-homoserine + Thiosulfate + Thioredoxin + H+ <=> L-Homocysteine + Sulfite + Thioredoxin disulfide + Acetate (R02026). Catalysed by O-acetylhomoserine (thiol)-lyase: KDW95_14305.
  Imidazole-4-acetaldehyde <=> Imidazole-4-acetate. Imidazole-4-acetaldehyde + NAD+ + H2O <=> Imidazole-4-acetate + NADH + H+ (R04065, EC 1.2.1.3). Catalysed by aldehyde dehydrogenase (NAD+): KDW95_04655, KDW95_15460, KDW95_20940.
  (S)-Lactaldehyde <=> (S)-Lactate. (S)-Lactaldehyde + NAD+ + H2O <=> (S)-Lactate + NADH + H+ (R01446, EC 1.2.1.22). Catalysed by lactaldehyde dehydrogenase / glycolaldehyde dehydrogenase: aldA.
  Nicotinamide-beta-riboside <=> Nicotinamide D-ribonucleotide. Nicotinamide D-ribonucleotide + H2O <=> Nicotinamide-beta-riboside + Orthophosphate (R02323, EC 3.1.3.5). Catalysed by 5'-nucleotidase: KDW95_22455; 5'/3'-nucleotidase: surE.
  Nicotinamide D-ribonucleotide <=> NAD+. NAD+ + H2O <=> AMP + Nicotinamide D-ribonucleotide (R00103, EC 3.6.1.22, 3.6.1.9). Catalysed by NAD+ diphosphatase: nudC; nucleoside triphosphate diphosphatase: mazG.
  Nicotinamide D-ribonucleotide <=> NAD+. ATP + Nicotinamide D-ribonucleotide <=> Diphosphate + NAD+ (R00137, EC 2.7.7.18). Catalysed by nicotinate-nucleotide adenylyltransferase: nadD.
  L-Rhamnose <=> L-Rhamnulose (R02437, EC 5.3.1.14). Catalysed by L-rhamnose isomerase / sugar isomerase: rhaI (KDW95_02450).
  2,4-Diketo-3-deoxy-L-fuconate <=> (S)-Lactate. 2,4-Diketo-3-deoxy-L-fuconate + H2O <=> (S)-Lactate + Pyruvate (R10691, EC 3.7.1.26). Catalysed by 2,4-didehydro-3-deoxy-L-rhamnonate hydrolase: KDW95_23355.
  Deoxyuridine <=> dUMP. dUMP + H2O <=> Deoxyuridine + Orthophosphate (R02102, EC 3.1.3.5). Catalysed by 5'-nucleotidase: KDW95_22455; 5'/3'-nucleotidase: surE.
  (R)-Lactaldehyde <=> Methylglyoxal. (R)-Lactaldehyde + NAD+ <=> Methylglyoxal + NADH + H+ (R02527, EC 1.1.1.79). Catalysed by glyoxylate/hydroxypyruvate reductase: KDW95_09720.
  (R)-S-Lactoylglutathione <=> Methylglyoxal. (R)-S-Lactoylglutathione <=> Glutathione + Methylglyoxal (R02530, EC 4.4.1.5). Catalysed by lactoylglutathione lyase: gloA (KDW95_21020).
  beta-D-Fructose 6-phosphate <=> alpha-D-Glucose 6-phosphate. alpha-D-Glucose 6-phosphate <=> beta-D-Fructose 6-phosphate (R02740, EC 5.3.1.9). Catalysed by glucose-6-phosphate isomerase: pgi.
  3-Oxoacyl-[acyl-carrier protein] <=> (3R)-3-Hydroxyacyl-[acyl-carrier protein]. (3R)-3-Hydroxyacyl-[acyl-carrier protein] + NADP+ <=> 3-Oxoacyl-[acyl-carrier protein] + NADPH + H+ (R02767, EC 1.1.1.100). Catalysed by 3-oxoacyl-[acyl-carrier protein] reductase: KDW95_00305, KDW95_01175, fabG, KDW95_09510, KDW95_10205, KDW95_14090, KDW95_14130.
  (3R)-3-Hydroxyacyl-[acyl-carrier protein] <=> trans-2,3-Dehydroacyl-[acyl-carrier protein]. (3R)-3-Hydroxyacyl-[acyl-carrier protein] <=> trans-2,3-Dehydroacyl-[acyl-carrier protein] + H2O (R10208, EC 4.2.1.59). Catalysed by 3-hydroxyacyl-[acyl-carrier protein] dehydratase / trans-2-decenoyl-[acyl-carrier protein] isomerase: fabA; 3-hydroxyacyl-[acyl-carrier-protein] dehydratase: fabZ.
  UDP-N-acetylmuramoyl-L-alanyl-gamma-D-glutamyl-L-lysine <=> UDPMurNAc(oyl-L-Ala-D-gamma-Glu-L-Lys-D-Ala-D-Ala). ATP + UDP-N-acetylmuramoyl-L-alanyl-gamma-D-glutamyl-L-lysine + D-Alanyl-D-alanine <=> ADP + Orthophosphate + UDPMurNAc(oyl-L-Ala-D-gamma-Glu-L-Lys-D-Ala-D-Ala) (R04573, EC 6.3.2.10). Catalysed by UDP-N-acetylmuramoyl-tripeptide--D-alanyl-D-alanine ligase: KDW95_10875.
  UDPMurNAc(oyl-L-Ala-D-gamma-Glu-L-Lys-D-Ala-D-Ala) <=> MurAc(oyl-L-Ala-D-gamma-Glu-L-Lys-D-Ala-D-Ala)-diphospho-undecaprenol. UDPMurNAc(oyl-L-Ala-D-gamma-Glu-L-Lys-D-Ala-D-Ala) + di-trans,poly-cis-Undecaprenyl phosphate <=> UMP + MurAc(oyl-L-Ala-D-gamma-Glu-L-Lys-D-Ala-D-Ala)-diphospho-undecaprenol (R05629, EC 2.7.8.13). Catalysed by phospho-N-acetylmuramoyl-pentapeptide-transferase: mraY.
  MurAc(oyl-L-Ala-D-gamma-Glu-L-Lys-D-Ala-D-Ala)-diphospho-undecaprenol <=> Undecaprenyl-diphospho-N-acetylmuramoyl-(N-acetylglucosamine)-L-alanyl-gamma-D-glutamyl-L-lysyl-D-alanyl-D-alanine. MurAc(oyl-L-Ala-D-gamma-Glu-L-Lys-D-Ala-D-Ala)-diphospho-undecaprenol + UDP-N-acetyl-alpha-D-glucosamine <=> Undecaprenyl-diphospho-N-acetylmuramoyl-(N-acetylglucosamine)-L-alanyl-gamma-D-glutamyl-L-lysyl-D-alanyl-D-alanine + UDP (R05662, EC 2.4.1.227). Catalysed by UDP-N-acetylglucosamine--N-acetylmuramyl-(pentapeptide) pyrophosphoryl-undecaprenol N-acetylglucosamine transferase: murG.
  XTP <=> Xanthosine 5'-phosphate. XTP + H2O <=> Xanthosine 5'-phosphate + Diphosphate (R02720, EC 3.6.1.66). Catalysed by XTP/dITP diphosphohydrolase: rdgB.
  UDP-N-acetylmuramoyl-L-alanine <=> UDP-N-acetylmuramate. ATP + UDP-N-acetylmuramate + L-Alanine <=> ADP + Orthophosphate + UDP-N-acetylmuramoyl-L-alanine (R03193, EC 6.3.2.8). Catalysed by UDP-N-acetylmuramate--alanine ligase: murC (KDW95_10850).
  4-Trimethylammoniobutanal <=> 4-Trimethylammoniobutanoate. 4-Trimethylammoniobutanal + NAD+ + H2O <=> 4-Trimethylammoniobutanoate + NADH + H+ (R03283, EC 1.2.1.3). Catalysed by aldehyde dehydrogenase (NAD+): KDW95_04655, KDW95_15460, KDW95_20940.
  3-Carboxy-cis,cis-muconate <=> 3,4-Dihydroxybenzoate. 3,4-Dihydroxybenzoate + Oxygen <=> 3-Carboxy-cis,cis-muconate (R01631, EC 1.13.11.3). Catalysed by protocatechuate 3,4-dioxygenase, alpha subunit: pcaG (KDW95_12450); protocatechuate 3,4-dioxygenase, beta subunit: pcaH (KDW95_12445).
  2-Carboxy-2,5-dihydro-5-oxofuran-2-acetate <=> 2-Oxo-2,3-dihydrofuran-5-acetate. 2-Carboxy-2,5-dihydro-5-oxofuran-2-acetate <=> 2-Oxo-2,3-dihydrofuran-5-acetate + CO2 (R03470, EC 4.1.1.44). Catalysed by 4-carboxymuconolactone decarboxylase: KDW95_07905, KDW95_10050, KDW95_13595; 3-oxoadipate enol-lactonase / 4-carboxymuconolactone decarboxylase: pcaD.
  3'-AMP <=> Adenosine. 3'-AMP + H2O <=> Adenosine + Orthophosphate (R01562, EC 3.1.3.6). Catalysed by 5'/3'-nucleotidase: surE.
  3'-UMP <=> Uridine. 3'-UMP + H2O <=> Uridine + Orthophosphate (R01877, EC 3.1.3.6). Catalysed by 5'/3'-nucleotidase: surE.
  Carbamate <=> Carbamoyl phosphate. ATP + Carbamate <=> ADP + Carbamoyl phosphate (R01395, EC 6.3.5.5). Catalysed by carbamoyl-phosphate synthase large subunit: carB; carbamoyl-phosphate synthase small subunit: carA.
  Phylloquinone <=> Phylloquinol. Phylloquinone + NADH + H+ <=> Phylloquinol + NAD+ (R03816, EC 1.6.5.2). Catalysed by NAD(P)H dehydrogenase (quinone): wrbA.
  Glutaminyl-tRNA <=> L-Glutamyl-tRNA(Gln). Glutaminyl-tRNA + L-Glutamate + Orthophosphate + ADP <=> L-Glutamyl-tRNA(Gln) + L-Glutamine + ATP + H2O (R03905, EC 6.3.5.7). Catalysed by aspartyl-tRNA(Asn)/glutamyl-tRNA(Gln) amidotransferase subunit B: gatB (KDW95_10435); aspartyl-tRNA(Asn)/glutamyl-tRNA(Gln) amidotransferase subunit C: gatC (KDW95_10425).
  3'-CMP <=> Cytidine. 3'-CMP + H2O <=> Cytidine + Orthophosphate (R02370, EC 3.1.3.6). Catalysed by 5'/3'-nucleotidase: surE.
  3-Hydroxyisovaleryl-CoA <=> 3-Methylcrotonyl-CoA. 3-Hydroxyisovaleryl-CoA <=> 3-Methylcrotonyl-CoA + H2O (R04137, EC 4.2.1.17). Catalysed by enoyl-CoA hydratase: KDW95_00910, KDW95_19685; 3-hydroxyacyl-CoA dehydrogenase / enoyl-CoA hydratase / 3-hydroxybutyryl-CoA epimerase / enoyl-CoA isomerase: fadB.
  (2S,3S)-3-Hydroxy-2-methylbutanoyl-CoA <=> 2-Methylacetoacetyl-CoA. (2S,3S)-3-Hydroxy-2-methylbutanoyl-CoA + NAD+ <=> 2-Methylacetoacetyl-CoA + NADH + H+ (R04203, EC 1.1.1.35). Catalysed by 3-hydroxyacyl-CoA dehydrogenase / enoyl-CoA hydratase / 3-hydroxybutyryl-CoA epimerase / enoyl-CoA isomerase: fadB.
  (2S,3S)-3-Hydroxy-2-methylbutanoyl-CoA <=> 2-Methylbut-2-enoyl-CoA. (2S,3S)-3-Hydroxy-2-methylbutanoyl-CoA <=> 2-Methylbut-2-enoyl-CoA + H2O (R04204, EC 4.2.1.17). Catalysed by enoyl-CoA hydratase: KDW95_00910, KDW95_19685; 3-hydroxyacyl-CoA dehydrogenase / enoyl-CoA hydratase / 3-hydroxybutyryl-CoA epimerase / enoyl-CoA isomerase: fadB.
  5-Hydroxyindoleacetaldehyde <=> 5-Hydroxyindoleacetate. 5-Hydroxyindoleacetaldehyde + NAD+ + H2O <=> 5-Hydroxyindoleacetate + H+ + NADH (R04903, EC 1.2.1.3). Catalysed by aldehyde dehydrogenase (NAD+): KDW95_04655, KDW95_15460, KDW95_20940.
  L-Selenocystathionine <=> Selenohomocysteine. L-Selenocystathionine + H2O <=> Selenohomocysteine + Ammonia + Pyruvate (R04941, EC 4.4.1.13). Catalysed by cysteine-S-conjugate beta-lyase: KDW95_13540.
  Selenohomocysteine <=> L-Selenomethionine. Selenohomocysteine + 5-Methyltetrahydropteroyltri-L-glutamate <=> L-Selenomethionine + Tetrahydropteroyltri-L-glutamate (R09365, EC 2.1.1.13, 2.1.1.14). Catalysed by 5-methyltetrahydrofolate--homocysteine methyltransferase: metH; 5-methyltetrahydropteroyltriglutamate--homocysteine methyltransferase: metE.
  L-Selenomethionine <=> Selenomethionyl-tRNA(Met). ATP + L-Selenomethionine + tRNA(Met) <=> AMP + Diphosphate + Selenomethionyl-tRNA(Met) (R04773, EC 6.1.1.10). Catalysed by methionyl-tRNA synthetase: metG (KDW95_02145).
  Guanosine 3'-phosphate <=> Guanosine. Guanosine 3'-phosphate + H2O <=> Guanosine + Orthophosphate (R02148, EC 3.1.3.6). Catalysed by 5'/3'-nucleotidase: surE.
  Ethanol <=> Acetaldehyde. Ethanol + 2 Ferricytochrome c <=> 2 Ferrocytochrome c + Acetaldehyde + 2 H+ (R05198, EC 1.1.2.8). Catalysed by alcohol dehydrogenase (cytochrome c): KDW95_07150.
  trans-3-Chloroacrylic acid <=> trans-3-Chloroallyl aldehyde. trans-3-Chloroallyl aldehyde + H2O <=> trans-3-Chloroacrylic acid + 2 H+ (R05237, EC 1.2.1.3). Catalysed by aldehyde dehydrogenase (NAD+): KDW95_04655, KDW95_15460, KDW95_20940.
  trans-3-Chloroallyl aldehyde <=> trans-3-Chloro-2-propene-1-ol. trans-3-Chloro-2-propene-1-ol + NAD+ <=> trans-3-Chloroallyl aldehyde + NADH + H+ (R05233, EC 1.1.1.1). Catalysed by S-(hydroxymethyl)glutathione dehydrogenase / alcohol dehydrogenase: KDW95_02860, KDW95_06965.
  cis-3-Chloroacrylic acid <=> cis-3-Chloroallyl aldehyde. cis-3-Chloroallyl aldehyde + H2O <=> cis-3-Chloroacrylic acid + 2 H+ (R05238, EC 1.2.1.3). Catalysed by aldehyde dehydrogenase (NAD+): KDW95_04655, KDW95_15460, KDW95_20940.
  cis-3-Chloroallyl aldehyde <=> cis-3-Chloro-2-propene-1-ol. cis-3-Chloro-2-propene-1-ol + NAD+ <=> cis-3-Chloroallyl aldehyde + NADH + H+ (R05234, EC 1.1.1.1). Catalysed by S-(hydroxymethyl)glutathione dehydrogenase / alcohol dehydrogenase: KDW95_02860, KDW95_06965.
  Chloroacetic acid <=> Chloroacetaldehyde. Chloroacetaldehyde + NAD+ + H2O <=> Chloroacetic acid + NADH + H+ (R05286, EC 1.2.1.3). Catalysed by aldehyde dehydrogenase (NAD+): KDW95_04655, KDW95_15460, KDW95_20940.
  Chloroacetaldehyde <=> 2-Chloroethanol. 2-Chloroethanol + 2 Ferricytochrome c <=> Chloroacetaldehyde + 2 Ferrocytochrome c + 2 H+ (R05285, EC 1.1.2.8). Catalysed by alcohol dehydrogenase (cytochrome c): KDW95_07150.
  cis-2-Chloro-4-carboxymethylenebut-2-en-1,4-olide <=> 2-Chloromaleylacetate. cis-2-Chloro-4-carboxymethylenebut-2-en-1,4-olide + H2O <=> 2-Chloromaleylacetate (R05511, EC 3.1.1.45). Catalysed by carboxymethylenebutenolidase: KDW95_11320.
  D-Galactarate <=> 5-Dehydro-4-deoxy-D-glucarate. D-Galactarate <=> 5-Dehydro-4-deoxy-D-glucarate + H2O (R05608, EC 4.2.1.42). Catalysed by galactarate dehydratase: garD (KDW95_19920).
  (R,R)-Tartaric acid <=> 2-Hydroxy-3-oxosuccinate. (R,R)-Tartaric acid + NAD+ <=> 2-Hydroxy-3-oxosuccinate + NADH + H+ (R06180, EC 1.1.1.93). Catalysed by tartrate dehydrogenase/decarboxylase / D-malate dehydrogenase: KDW95_19300.
  2-Fluorobenzoate <=> 2-Fluorocyclohexadiene-cis,cis-1,2-diol-1-carboxylate. 2-Fluorobenzoate + NADH + H+ + Oxygen <=> 2-Fluorocyclohexadiene-cis,cis-1,2-diol-1-carboxylate + NAD+ (R08100, EC 1.14.12.10). Catalysed by benzoate/toluate 1,2-dioxygenase subunit beta: benB.
  3-Fluorobenzoate <=> 5-Fluorocyclohexadiene-cis,cis-1,2-diol-1-carboxylate. 3-Fluorobenzoate + NADH + H+ + Oxygen <=> 5-Fluorocyclohexadiene-cis,cis-1,2-diol-1-carboxylate + NAD+ (R08109, EC 1.14.12.10). Catalysed by benzoate/toluate 1,2-dioxygenase subunit beta: benB.
  5-Fluorocyclohexadiene-cis,cis-1,2-diol-1-carboxylate <=> 4-Fluorocatechol. 5-Fluorocyclohexadiene-cis,cis-1,2-diol-1-carboxylate + NAD+ <=> 4-Fluorocatechol + NADH + CO2 + H+ (R08112, EC 1.3.1.25). Catalysed by dihydroxycyclohexadiene carboxylate dehydrogenase: KDW95_03785.
  4-Fluorocatechol <=> 3-Fluoro-cis,cis-muconate. 4-Fluorocatechol + Oxygen <=> 3-Fluoro-cis,cis-muconate (R08115, EC 1.13.11.1). Catalysed by catechol 1,2-dioxygenase: catA.
  3-Fluoro-cis,cis-muconate <=> 4-Fluoromuconolactone (R08116, EC 5.5.1.1). Catalysed by muconate cycloisomerase: KDW95_07440.
  4-Fluoromuconolactone <=> 2-Maleylacetate. 4-Fluoromuconolactone + H2O <=> 2-Maleylacetate + Hydrofluoric acid (R08121, EC 3.1.1.45). Catalysed by carboxymethylenebutenolidase: KDW95_11320.
  4-Fluorobenzoate <=> 4-Fluorocyclohexadiene-cis,cis-1,2-diol-1-carboxylate. 4-Fluorobenzoate + NADH + H+ + Oxygen <=> 4-Fluorocyclohexadiene-cis,cis-1,2-diol-1-carboxylate + NAD+ (R08110, EC 1.14.12.10). Catalysed by benzoate/toluate 1,2-dioxygenase subunit beta: benB.
  4-Fluorocyclohexadiene-cis,cis-1,2-diol-1-carboxylate <=> 4-Fluorocatechol. 4-Fluorocyclohexadiene-cis,cis-1,2-diol-1-carboxylate + NAD+ <=> 4-Fluorocatechol + NADH + CO2 + H+ (R08113, EC 1.3.1.25). Catalysed by dihydroxycyclohexadiene carboxylate dehydrogenase: KDW95_03785.
  1D-chiro-Inositol <=> 1-Keto-D-chiro-inositol. 1D-chiro-Inositol + NAD+ <=> 1-Keto-D-chiro-inositol + NADH + H+ (R09951, EC 1.1.1.369). Catalysed by myo-inositol 2-dehydrogenase / D-chiro-inositol 1-dehydrogenase: KDW95_03295.
  1-Keto-D-chiro-inositol <=> 2,4,6/3,5-Pentahydroxycyclohexanone (R09952, EC 5.3.99.11). Catalysed by 2-keto-myo-inositol isomerase: KDW95_03300.
  (S)-2-Aminobutanoate <=> 2-Oxobutanoate. (S)-2-Aminobutanoate + 2-Oxoglutarate <=> 2-Oxobutanoate + L-Glutamate (R10991, EC 2.6.1.42). Catalysed by branched-chain amino acid aminotransferase: KDW95_14970.
  (S)-2-Aminobutanoate <=> gamma-L-Glutamyl-L-2-aminobutyrate. ATP + L-Glutamate + (S)-2-Aminobutanoate <=> ADP + Orthophosphate + gamma-L-Glutamyl-L-2-aminobutyrate (R10993, EC 6.3.2.2). Catalysed by glutamate---cysteine ligase: KDW95_17030.
  gamma-L-Glutamyl-L-2-aminobutyrate <=> Ophthalmate. ATP + gamma-L-Glutamyl-L-2-aminobutyrate + Glycine <=> ADP + Orthophosphate + Ophthalmate (R10994, EC 6.3.2.3). Catalysed by glutathione synthase: gshB.
  Acyl-[acyl-carrier protein] <=> Acyl phosphate. Acyl-[acyl-carrier protein] + Orthophosphate <=> Acyl phosphate + Acyl-carrier protein (R12240, EC 2.3.1.274). Catalysed by phosphate acyltransferase: plsX (KDW95_07690).
  D-Cysteate <=> Pyruvate. D-Cysteate + H2O <=> Pyruvate + HSO3- + Ammonia (R13759). Catalysed by L-cysteate sulfo-lyase: KDW95_18175.
  Acyl-[acyl-carrier protein] + Malonyl-[acyl-carrier protein] <=> 3-Oxoacyl-[acyl-carrier protein] + CO2 + Acyl-carrier protein (R02768, EC 2.3.1.179, 2.3.1.41). Catalysed by 3-oxoacyl-[acyl-carrier-protein] synthase I: fabB; 3-oxoacyl-[acyl-carrier-protein] synthase II: fabF.

Other genes on the map
  ccoN (KDW95_06565): cytochrome-c oxidase, cbb3-type subunit I [K00404; EC 7.1.1.9]
  ccoO (KDW95_06570): cytochrome-c oxidase, cbb3-type subunit II [K00405]
  ccoP (KDW95_06580): cytochrome-c oxidase, cbb3-type subunit III [K00406]
  KDW95_06575: cbb3-type cytochrome c oxidase subunit 3 [K00407]
  petA (KDW95_10955): ubiquinol-cytochrome c reductase iron-sulfur subunit [K00411; EC 7.1.1.8]
  KDW95_10950: cytochrome bc complex cytochrome b subunit [K00412]
  KDW95_10945: cytochrome c1 [K00413]
  KDW95_00295: transposase [K00507; EC 1.14.19.1]
  atpB (KDW95_16100): F-type H+-transporting ATPase subunit a [K02108]
  KDW95_16110: F0F1 ATP synthase subunit B [K02109]
  atpE (KDW95_16105): F-type H+-transporting ATPase subunit c [K02110]
  atpA (KDW95_16120): F-type H+/Na+-transporting ATPase subunit alpha [K02111; EC 7.1.2.2, 7.2.2.1]
  atpD (KDW95_16130): F-type H+/Na+-transporting ATPase subunit beta [K02112; EC 7.1.2.2, 7.2.2.1]
  KDW95_16115: F0F1 ATP synthase subunit delta [K02113]
  atpG (KDW95_16125): F-type H+-transporting ATPase subunit gamma [K02115]
  ctaD (KDW95_12710): cytochrome c oxidase subunit I [K02274; EC 7.1.1.9]
  ctaD (KDW95_17905): cytochrome c oxidase subunit I [K02274; EC 7.1.1.9]
  nagB (KDW95_03940): glucosamine-6-phosphate deaminase [K02564; EC 3.5.99.6]
  mtgA (KDW95_03095): peptidoglycan glycosyltransferase [K03814; EC 2.4.99.28]
  mrcB (KDW95_16740): penicillin-binding protein 1B [K05365; EC 2.4.99.28, 3.4.16.4]
  KDW95_14385: penicillin-binding protein 1A [K05366; EC 2.4.99.28, 3.4.16.4]
  mrdA (KDW95_13705): penicillin-binding protein 2 [K05515; EC 3.4.16.4]
  dacB (KDW95_20575): serine-type D-Ala-D-Ala carboxypeptidase/endopeptidase (penicillin-binding protein 4) [K07259; EC 3.4.16.4, 3.4.21.-]
  KDW95_07385: hypothetical protein [K19200]

Modules complete in this genome
  Valine/isoleucine biosynthesis, pyruvate => valine / 2-oxobutanoate => isoleucine (M00019)
  Serine biosynthesis, glycerate-3P => serine (M00020)
  Cysteine biosynthesis, serine => cysteine (M00021)
  Tryptophan biosynthesis, chorismate => tryptophan (M00023)
  GABA (gamma-Aminobutyrate) shunt (M00027)
  Riboflavin biosynthesis, plants and bacteria, GTP => riboflavin/FMN/FAD (M00125)
  C10-C20 isoprenoid biosynthesis, bacteria (M00364)
  Histidine biosynthesis, PRPP => histidine (M00026)
  Ornithine biosynthesis, glutamate => ornithine (M00028)
  De novo purine biosynthesis, PRPP + glutamine => IMP (M00048)
  Adenine ribonucleotide biosynthesis, IMP => ADP,ATP (M00049)
  Guanine ribonucleotide biosynthesis, IMP => GDP,GTP (M00050)
  Cytochrome c oxidase, cbb3-type (M00156)
  Ectoine biosynthesis, aspartate => ectoine (M00033)
  Deoxyribonucleotide biosynthesis, ADP/GDP/CDP/UDP => dATP/dGTP/dCTP/dUTP (M00053)
  Leucine degradation, leucine => acetoacetate + acetyl-CoA (M00036)
  beta-Oxidation, acyl-CoA synthesis (M00086)
  Polyamine biosynthesis, arginine => agmatine => putrescine => spermidine (M00133)
  CMP-KDO biosynthesis, ribulose-5P => CMP-KDO (M00063)
  Histidine degradation, histidine => N-formiminoglutamate => glutamate (M00045)
  Succinate dehydrogenase, prokaryotes (M00149)
  Citrate cycle, first carbon oxidation, oxaloacetate => 2-oxoglutarate (M00010)
  Citrate cycle, second carbon oxidation, 2-oxoglutarate => oxaloacetate (M00011)
  Glyoxylate cycle (M00012)
  Glycolysis, core module involving three-carbon compounds (M00002)
  Gluconeogenesis, oxaloacetate => fructose-6P (M00003)
  PRPP biosynthesis, ribose-5P => PRPP (M00005)
  Glycolysis (Embden-Meyerhof pathway), glucose => pyruvate (M00001)
  Ubiquinone biosynthesis, prokaryotes, chorismate (+ polyprenyl-PP) => ubiquinol (M00117)
  Glutathione biosynthesis, glutamate => glutathione (M00118)
  Pentose phosphate pathway, non-oxidative phase, fructose-6P => ribose-5P (M00007)
  Entner-Doudoroff pathway, glucose-6P => glyceraldehyde-3P + pyruvate (M00008)
  Citrate cycle (TCA cycle, Krebs cycle) (M00009)
  Proline biosynthesis, glutamate => proline (M00015)
  Lysine biosynthesis, succinyl-DAP pathway, aspartate => lysine (M00016)
  Heme biosynthesis, plants and bacteria, glutamate => heme (M00121)
  Cobalamin biosynthesis, cobyrinate a,c-diamide => cobalamin (M00122)
  Biotin biosynthesis, pimeloyl-ACP/CoA => biotin (M00123)
  Pyridoxal phosphate biosynthesis, erythrose-4P => pyridoxal-P (M00124)
  Cytochrome bc1 complex respiratory unit (M00151)
  Cytochrome c oxidase, prokaryotes (M00155)
  Galactonate degradation, De Ley-Doudoroff pathway, galactonate => glycerate-3P (M00552)
  Glycine cleavage system (M00621)
  Benzoate degradation, benzoate => catechol / methylbenzoate => methylcatechol (M00551)
  Anthranilate degradation, anthranilate => catechol (M00637)
  Catechol ortho-cleavage, catechol => 3-oxoadipate (M00568)
  Isoleucine biosynthesis, threonine => 2-oxobutanoate => isoleucine (M00570)
  Pimeloyl-ACP biosynthesis, BioC-BioH pathway, malonyl-ACP => pimeloyl-ACP (M00572)
  F-type ATPase, prokaryotes and chloroplasts (M00157)
  Phosphate acetyltransferase-acetate kinase pathway, acetyl-CoA => acetate (M00579)
  Leucine biosynthesis, 2-oxoisovalerate => 2-oxoisocaproate (M00432)
  Fatty acid biosynthesis, initiation (M00082)
  Fatty acid biosynthesis, elongation (M00083)
  CAM (Crassulacean acid metabolism), dark (M00168)
  Pyruvate oxidation, pyruvate => acetyl-CoA (M00307)
  beta-Oxidation (M00087)
  Phosphatidylethanolamine (PE) biosynthesis, PA => PS => PE (M00093)
  Arginine biosynthesis, ornithine => arginine (M00844)
  dTDP-L-Rha biosynthesis, Glc-1P => dTDP-L-Rha (M00793)
  Lipoic acid biosynthesis, plants and bacteria, octanoyl-ACP => dihydrolipoyl-E2/H (M00881)
  Pyrimidine deoxyribonucleotide biosynthesis, UDP => dTTP (M00938)
  Betaine degradation, bacteria, betaine => pyruvate (M00975)
  Proline degradation, proline => glutamate (M00970)
  Guanine ribonucleotide degradation, GMP => Urate (M00959)
  UDP-GlcNAc biosynthesis, prokaryotes, Fru-6P => UDP-GlcNAc (M00909)
  Adenine ribonucleotide degradation, AMP => Urate (M00958)
  UDP-MurNAc biosynthesis, Fru-6P => UDP-MurNAc (M00995)
  Sulfoquinovose degradation, sulfoquinovose => glucose (M01051)
  Dimethylsulfoniopropionate (DMSP) degradation, cleavage pathway, DMSP => acetyl-CoA (M00991)
  UDP-QuiNAc biosynthesis, UDP-GlcNAc => UDP-QuiNAc (M01009)
  UDP-ManNAcA biosynthesis, UDP-GlcNAc => UDP-ManNAcA (M01014)
  UDP-MurNAc biosynthesis, anhMurNAc => UDP-MurNAc (M00996)
  Methylcitrate cycle (M00982)
  GDP-Man biosynthesis, Fru-6P => GDP-Man (M01000)
